Taurine and hypotaurine metabolism in Propionibacterium acnes (strain SK137)
Subsystem of Path2Models BMID000000141751, a genome-scale metabolic model of Propionibacterium acnes (strain SK137). It holds 2 reactions and 9 genes.
The model assigns no subsystems; reactions are grouped by the KEGG pathway of their KEGG reaction, so a group may be only a fragment of its pathway. Arrows are two-way because the pipeline did not curate directions.

1. L-Alanine:NAD+ oxidoreductase (deaminating), EC 1.4.1.1
   H2O + L-alanine zwitterion + NAD(+) ⇌ H(+) + NADH(2-) + NH4(+) + pyruvate  (intracellular)
   Genes: HMPREF0675_5343 or HMPREF0675_5351 or MetaCyc_GHRZ_2321_MONOMER or MetaCyc_GHRZ_2329_MONOMER
   KEGG R00396

2. L-glutamate:NAD+ oxidoreductase (deaminating), EC 1.4.1.2, 1.4.1.3, 1.4.1.4
   H2O + NAD(+) + L-glutamate ⇌ H(+) + NADH(2-) + NH4(+) + 2-oxoglutarate  (intracellular)
   Genes: HMPREF0675_4368 or HMPREF0675_4580 or HMPREF0675_4196 or HMPREF0675_4197 or MetaCyc_GHRZ_1358_MONOMER
   KEGG R00243